Path2Models BMID000000140927: Valine, leucine and isoleucine biosynthesis
Organism: Streptococcus pyogenes serotype M2 (strain MGAS10270)
7 reactions and 3 genes.
The model assigns no subsystems; reactions are grouped by the KEGG pathway of their KEGG reaction, so a group may be only a fragment of its pathway. Arrows are two-way because the pipeline did not curate directions.

1. L-Valine:pyruvate aminotransferase (MNXR5342_i), EC 2.6.1.66
   3-methyl-2-oxobutanoate + L-alanine zwitterion <=> L-valine zwitterion + pyruvate  (intracellular)
   Genes: MGAS10270_Spy1581 or MGAS10270_Spy0772

2. L-Valine:2-oxoglutarate aminotransferase (MNXR32586_i), EC 2.6.1.42, 2.6.1.6
   3-methyl-2-oxobutanoate + L-glutamate <=> L-valine zwitterion + 2-oxoglutarate  (intracellular)
   Genes: MGAS10270_Spy0772 or MGAS10270_Spy1581 or MetaCyc_GHYF_824_MONOMER

3. L-Isoleucine:2-oxoglutarate aminotransferase (MNXR31743_i), EC 2.6.1.42, 2.6.1.67
   2-oxoglutarate + L-isoleucine zwitterion <=> (S)-3-methyl-2-oxovalerate + L-glutamate  (intracellular)
   Genes: MGAS10270_Spy0772 or MetaCyc_GHYF_824_MONOMER

4. L-Isoleucine:NAD+ oxidoreductase(deaminating) (MNXR14982_i), EC 1.4.1.9
   H2O + L-isoleucine zwitterion + NAD(+) <=> H(+) + NADH(2-) + NH4(+) + (S)-3-methyl-2-oxovalerate  (intracellular)
   Genes: MGAS10270_Spy0772

5. L-leucine:NAD+ oxidoreductase (deaminating) (MNXR5732_i), EC 1.4.1.9
   H(+) + NADH(2-) + NH4(+) + 4-methyl-2-oxopentanoate <=> L-leucine zwitterion + H2O + NAD(+)  (intracellular)
   Genes: MGAS10270_Spy0772

6. L-Leucine:2-oxoglutarate aminotransferase (MNXR31792_i), EC 2.6.1.42, 2.6.1.6, 2.6.1.67
   4-methyl-2-oxopentanoate + L-glutamate <=> L-leucine zwitterion + 2-oxoglutarate  (intracellular)
   Genes: MGAS10270_Spy0772 or MetaCyc_GHYF_824_MONOMER

7. L-Valine:NAD+ oxidoreductase(deaminating) (MNXR14818_i), EC 1.4.1.23, 1.4.1.9
   H(+) + NADH(2-) + NH4(+) + 3-methyl-2-oxobutanoate <=> L-valine zwitterion + H2O + NAD(+)  (intracellular)
   Genes: MGAS10270_Spy0772 or MGAS10270_Spy1581